Exchange and demand reactions in an organism or community that the file does not name
Subsystem of Atribacterota (hariszaf/metabolic_toy_model), a genome-scale metabolic model of an organism or community that the file does not name. It holds 41 reactions.

Boundary reactions, extracellular, both ways: Pb; Xylose; Cd2+; Cbl; Glycerol-3-phosphate; L-Glutamate; Na+; Cu2+; L-Leucine; H+; chromate; Cys-Gly; Ni2+; K+; Zn2+; L-Aspartate; Gly-Cys; Fe2+; Maltose; Formate; Hg2+; Phosphate; D-Ribose; L-Isoleucine; BIOT; Vitamin B12; L-Valine; L-Lysine; tungstate; Calomide; Ala-Ala; H2O; Mg; fe3; O2; Methanol; CO2; Enterobactin; Fe-enterochlin.
Boundary reactions, cytosol, leaves the system: Biomass; 5'-Deoxyadenosine.